Organism: Homo sapiens
Category: Metabolic

Reactions and transport:
1. NADH + Dihydroxyacetone phosphate + Hydrogen Ion => NAD + Glycerol 3-phosphate; enzyme: Glycerol-3-phosphate dehydrogenase [NAD(+)], cytoplasmic (GPD1)
2. Palmityl-CoA + Glycerol 3-phosphate => Coenzyme A + LPA(16:0/0:0); enzyme: Glycerol-3-phosphate acyltransferase 1, mitochondrial (GPAM)
3. Clupanodonoyl-CoA + LPA(16:0/0:0) => Coenzyme A + PA(16:0/22:5(7Z,10Z,13Z,16Z,19Z)); enzyme: 1-acyl-sn-glycerol-3-phosphate acyltransferase alpha (AGPAT1)
4. PA(16:0/22:5(7Z,10Z,13Z,16Z,19Z)) + Water => DG(16:0/22:5(7Z,10Z,13Z,16Z,19Z)/0:0) + Phosphate; enzyme: Phosphatidate phosphatase LPIN1 (LPIN1)
5. alpha-Linolenoyl-CoA + DG(16:0/22:5(7Z,10Z,13Z,16Z,19Z)/0:0) => Coenzyme A + TG(16:0/22:5(7Z,10Z,13Z,16Z,19Z)/18:3(9Z,12Z,15Z)); enzyme: Diacylglycerol O-acyltransferase 1 (DGAT1)

Linked pathways:
Glycolysis via Dihydroxyacetone phosphate

Proteins:
Glycerol-3-phosphate acyltransferase 1, mitochondrial (GPAM, Q9HCL2); Glycerol-3-phosphate dehydrogenase [NAD(+)], cytoplasmic (GPD1, P21695); 1-acyl-sn-glycerol-3-phosphate acyltransferase alpha (AGPAT1, Q99943); Diacylglycerol O-acyltransferase 1 (DGAT1, O75907); Phosphatidate phosphatase LPIN1 (LPIN1, Q14693)

Metabolites:
Clupanodonoyl-CoA; Coenzyme A; DG(16:0/22:5(7Z,10Z,13Z,16Z,19Z)/0:0); Dihydroxyacetone phosphate; Glycerol 3-phosphate; Hydrogen Ion; LPA(16:0/0:0); NAD; NADH; PA(16:0/22:5(7Z,10Z,13Z,16Z,19Z)); Palmityl-CoA; Phosphate; TG(16:0/22:5(7Z,10Z,13Z,16Z,19Z)/18:3(9Z,12Z,15Z)); Water; alpha-Linolenoyl-CoA

Description:
A triglyceride (TG, triacylglycerol, TAG, or triacylglyceride) is an ester derived from glycerol and three fatty acids. Triglycerides are the main constituents of body fat in humans and other animals, as well as vegetable fat. They are also present in the blood to enable the bidirectional transference of adipose fat and blood glucose from the liver, and are a major component of human skin oils. (Wikipedia) De novo biosynthesis of triglycerides is also known as the phosphatidic acid pathway, and it is mainly associated with the liver and adipose tissue. All membrane-localized enzymes are coloured dark green in the image. First, dihydroxyacetone phosphate (or glycerone phosphate) from glycolysis is used by the cytosolic enzyme glycerol-3-phosphate dehydrogenase [NAD(+)] to synthesize sn-glycerol 3-phosphate. Second, the mitochondrial outer membrane enzyme glycerol-3-phosphate acyltransferase esterifies an acyl-group to the sn-1 position of sn-glycerol 3-phosphate to form 1-acyl-sn-glycerol 3-phosphate (lysophosphatidic acid or LPA). The next three steps are localized to the endoplasmic reticulum membrane. The enzyme 1-acyl-sn-glycerol-3-phosphate acyltransferase converts LPA into phosphatidic acid (1,2-diacyl-sn-glycerol 3-phosphate) by esterifying an acyl-group to the sn-2 position of the glycerol backbone. Next, magnesium-dependent phosphatidate phosphatase catalyzes the conversion of phosphatidic acid into diacylglycerol. Last, the enzyme diacylglycerol O-acyltransferase synthesizes triacylglycerol from diacylglycerol and a fatty acyl-CoA.

References:
PMID 18238778, PMID 21873652, PMID 16214399, PMID 8944226, PMID 24549054, PMID 7772607, PMID 14702039, PMID 17974005

Pathway: De Novo Triacylglycerol Biosynthesis TG(16:0/22:5(7Z,10Z,13Z,16Z,19Z)/18:3(9Z,12Z,15Z)) (SMP0018213, PW019088)